One subsystem of 1825069.0 (lanl/friendlyNets), a genome-scale metabolic model of Streptococcus marmotae: 51 reactions and 32 genes.
The model file names no subsystems; reactions are grouped by the subsystem or pathway that their identifiers have in BiGG, VMH, KEGG or MetaCyc, so a group may be only a fragment of its pathway.

1. ATP:CMP phosphotransferase, EC 2.7.4.14, 2.7.4.25
   CMP + ATP + H+ ⇌ CDP + ADP  (cytosol)
   Genes: WP_067089315.1

2. 2'-Deoxycytidine diphosphate:oxidized-thioredoxin 2'-oxidoreductase, EC 1.17.4.1
   CDP + trdrd → H2O + dCDP + trdox  (cytosol)
   Genes: WP_067088727.1 and (WP_067087944.1 or WP_067087405.1) and WP_067088731.1

3. ATP:dCMP phosphotransferase, EC 2.7.4.14, 2.7.4.25
   dCMP + ATP + H+ ⇌ dCDP + ADP  (cytosol)
   Genes: WP_067089315.1

4. dCTP:cytidine 5'-phosphotransferase, EC 2.7.1.48
   dCTP + Cytidine ⇌ CMP + H+ + dCDP  (cytosol)
   Genes: WP_067086153.1

5. dCTP:uridine 5'-phosphotransferase, EC 2.7.1.48
   Uridine + dCTP ⇌ H+ + UMP + dCDP  (cytosol)
   Genes: WP_067086153.1

6. dATP:uridine 5'-phosphotransferase, EC 2.7.1.48
   dATP + Uridine ⇌ dADP + H+ + UMP  (cytosol)
   Genes: WP_067086153.1

7. dGTP:uridine 5'-phosphotransferase, EC 2.7.1.48
   dGTP + Uridine ⇌ H+ + UMP + dGDP  (cytosol)
   Genes: WP_067086153.1

8. ATP:UMP phosphotransferase, EC 2.7.4.14, 2.7.4.22, 2.7.4.4
   ATP + H+ + UMP ⇌ ADP + UDP  (cytosol)
   Genes: WP_067088461.1

9. dUTP:uridine 5'-phosphotransferase, EC 2.7.1.48
   Uridine + dUTP ⇌ H+ + UMP + dUDP  (cytosol)
   Genes: WP_067086153.1

10. ITP:uridine 5'-phosphotransferase, EC 2.7.1.48
   ITP + Uridine ⇌ H+ + IDP + UMP  (cytosol)
   Genes: WP_067086153.1

11. ITP:cytidine 5'-phosphotransferase, EC 2.7.1.48
   ITP + Cytidine ⇌ IDP + CMP + H+  (cytosol)
   Genes: WP_067086153.1

12. dUTP:cytidine 5'-phosphotransferase, EC 2.7.1.48
   dUTP + Cytidine ⇌ dUDP + CMP + H+  (cytosol)
   Genes: WP_067086153.1

13. ATP:dUMP phosphotransferase, EC 2.7.4.4, 2.7.4.9
   ATP + H+ + dUMP ⇌ ADP + dUDP  (cytosol)
   Genes: WP_067085845.1

14. dGTP:cytidine 5'-phosphotransferase, EC 2.7.1.48
   dGTP + Cytidine ⇌ CMP + H+ + dGDP  (cytosol)
   Genes: WP_067086153.1

15. dATP:cytidine 5'-phosphotransferase, EC 2.7.1.48
   dATP + Cytidine ⇌ CMP + H+ + dADP  (cytosol)
   Genes: WP_067086153.1

16. NADPH:oxidized-thioredoxin oxidoreductase, EC 1.6.4.5, 1.8.1.9
   NADPH + H+ + trdox ⇌ NADP + trdrd  (cytosol)
   Genes: WP_067086361.1 or WP_067088746.1 or WP_067087067.1

17. 2'-Deoxyuridine 5'-triphosphate:oxydized-thioredoxin 2'-oxidoreductase, EC 1.17.4.2
   trdrd + CTP → trdox + H2O + dCTP  (cytosol)
   Genes: WP_067087268.1

18. 2'-Deoxyuridine 5'-triphosphate:oxydized-thioredoxin 2'-oxidoreductase, EC 1.17.4.2
   UTP + trdrd → H2O + dUTP + trdox  (cytosol)
   Genes: WP_067087268.1

19. dUTP nucleotidohydrolase, EC 3.6.1.19, 3.6.1.23
   H2O + dUTP → PPi + 2 H+ + dUMP  (cytosol)
   Genes: WP_067087147.1

20. 5,10-Methylenetetrahydrofolate:dUMP C-methyltransferase, EC 2.1.1.45
   5-10-Methylenetetrahydrofolate + dUMP → dTMP + Dihydrofolate  (cytosol)
   Genes: WP_067090597.1

21. ATP:dTMP phosphotransferase, EC 2.7.4.12, 2.7.4.13, 2.7.4.9
   ATP + H+ + dTMP ⇌ ADP + dTDP  (cytosol)
   Genes: WP_067085845.1

22. ATP:dTDP phosphotransferase, EC 2.7.4.6
   ATP + dTDP → ADP + TTP  (cytosol)

23. dTTP:uridine 5'-phosphotransferase, EC 2.7.1.48
   Uridine + TTP → H+ + UMP + dTDP  (cytosol)
   Genes: WP_067086153.1

24. dTTP:cytidine 5'-phosphotransferase, EC 2.7.1.48
   TTP + Cytidine → CMP + H+ + dTDP  (cytosol)
   Genes: WP_067086153.1

25. 2'-Deoxyuridine 5'-diphosphate:oxidized-thioredoxin 2'-oxidoreductase, EC 1.17.4.1
   UDP + trdrd → H2O + dUDP + trdox  (cytosol)
   Genes: WP_067088727.1 and (WP_067087944.1 or WP_067087405.1) and WP_067088731.1

26. ATP:CDP phosphotransferase, EC 2.7.4.6
   ATP + CDP → ADP + CTP  (cytosol)

27. dCMP aminohydrolase, EC 3.5.4.12
   H2O + H+ + dCMP → dUMP + NH3  (cytosol)
   Genes: WP_067088550.1

28. (S)-Dihydroorotate amidohydrolase, EC 3.5.2.3
   S-Dihydroorotate + H2O ⇌ N-Carbamoyl-L-aspartate + H+  (cytosol)
   Genes: WP_067091584.1

29. GTP:cytidine 5'-phosphotransferase, EC 2.7.1.-, 2.7.1.48
   GTP + Cytidine → GDP + CMP + H+  (cytosol)
   Genes: WP_067086153.1

30. thymidine:phosphate deoxy-alpha-D-ribosyltransferase, EC 2.4.2.2, 2.4.2.4
   Thymidine + Phosphate ⇌ Thymine + deoxyribose-1-phosphate  (cytosol)
   Genes: WP_067089847.1

31. deoxyuridine:orthophosphate 2-deoxy-D-ribosyltransferase, EC 2.4.2.1, 2.4.2.23, 2.4.2.3
   Phosphate + Deoxyuridine ⇌ Uracil + deoxyribose-1-phosphate  (cytosol)
   Genes: WP_067089847.1 or WP_067091002.1 or WP_067091001.1

32. UMP:diphosphate phospho-alpha-D-ribosyltransferase, EC 2.4.2.9
   Uracil + PRPP → PPi + H+ + UMP  (cytosol)
   Genes: WP_067089788.1 and WP_067085890.1

33. Uridine:phosphate alpha-D-ribosyltransferase, EC 2.4.2.2, 2.4.2.3
   Phosphate + Uridine ⇌ Uracil + Ribose 1-phosphate  (cytosol)
   Genes: WP_067086840.1 or WP_067089847.1

34. Cytidine:orthophosphate alpha-D-ribosyltransferase, EC 2.4.2.2
   Phosphate + Cytidine ⇌ Cytosine + Ribose 1-phosphate  (cytosol)
   Genes: WP_067089847.1

35. hydrogen-carbonate:L-glutamine amido-ligase (ADP-forming, carbamate-phosphorylating), EC 6.3.5.5
   H2O + 2 ATP + L-Glutamine + H2CO3 → 2 ADP + Phosphate + L-Glutamate + 2 H+ + Carbamoylphosphate  (cytosol)
   Genes: WP_067089800.1 and WP_067089797.1

36. Carbamoyl-phosphate:L-aspartate carbamoyltransferase, EC 2.1.3.2
   L-Aspartate + Carbamoylphosphate → Phosphate + H+ + N-Carbamoyl-L-aspartate  (cytosol)
   Genes: WP_067089792.1

37. ATP:cytidine 5'-phosphotransferase, EC 2.7.1.-, 2.7.1.213, 2.7.1.48
   ATP + Cytidine → ADP + CMP + H+  (cytosol)
   Genes: WP_067086153.1

38. (S)-dihydroorotate:NAD+ oxidoreductase, EC 1.3.1.14, 1.3.3.2
   NAD + S-Dihydroorotate ⇌ NADH + H+ + Orotate  (cytosol)
   Genes: WP_067089554.1 or WP_067089550.1

39. Orotidine-5'-phosphate:diphosphate phospho-alpha-D-ribosyl-transferase, EC 2.4.2.10
   Orotate + PRPP → PPi + H+ + Orotidylic acid  (cytosol)
   Genes: WP_067089560.1

40. orotidine-5'-phosphate carboxy-lyase (UMP-forming), EC 4.1.1.23
   Orotidylic acid + H+ → CO2 + UMP  (cytosol)
   Genes: WP_067089557.1

41. ATP:thymidine 5'-phosphotransferase, EC 2.7.1.21
   ATP + Thymidine → dTMP + ADP + H+  (cytosol)
   Genes: WP_067090335.1

42. Deoxycytidine aminohydrolase, EC 3.5.4.14, 3.5.4.5
   Deoxycytidine + H2O + H+ → NH3 + Deoxyuridine  (cytosol)
   Genes: WP_067089855.1

43. ATP:deoxyuridine 5'-phosphotransferase, EC 2.7.1.21
   Deoxyuridine + ATP → ADP + H+ + dUMP  (cytosol)
   Genes: WP_067090335.1

44. Cytidine aminohydrolase, EC 3.5.4.5
   H2O + H+ + Cytidine → NH3 + Uridine  (cytosol)
   Genes: WP_067089855.1

45. UTP:uridine 5'-phosphotransferase, EC 2.7.1.48
   UTP + Uridine → UDP + H+ + UMP  (cytosol)
   Genes: WP_067086153.1

46. GTP:uridine 5'-phosphotransferase, EC 2.7.1.48
   GTP + Uridine → GDP + H+ + UMP  (cytosol)
   Genes: WP_067086153.1

47. ATP:uridine 5'-phosphotransferase, EC 2.7.1.48
   ATP + Uridine → ADP + H+ + UMP  (cytosol)
   Genes: WP_067086153.1

48. ATP:UDP phosphotransferase, EC 2.7.4.6
   ATP + UDP → ADP + UTP  (cytosol)

49. UTP:L-glutamine amido-ligase (ADP-forming), EC 6.3.4.2
   H2O + ATP + L-Glutamine + UTP → ADP + Phosphate + L-Glutamate + CTP + 2 H+  (cytosol)
   Genes: WP_067087023.1

50. UTP:ammonia ligase(ADP-forming), EC 6.3.4.2
   ATP + NH3 + UTP → ADP + Phosphate + CTP + 2 H+  (cytosol)
   Genes: WP_067087023.1

51. UTP:cytidine 5'-phosphotransferase, EC 2.7.1.48
   UTP + Cytidine → UDP + CMP + H+  (cytosol)
   Genes: WP_067086153.1

Genes: WP_067089315.1, WP_067086153.1, WP_067087268.1, WP_067089557.1, WP_067088550.1, WP_067089560.1, WP_067091584.1, WP_067089847.1, WP_067090335.1, WP_067089788.1, WP_067085890.1, WP_067087023.1, WP_067089792.1, WP_067089800.1, WP_067089797.1, WP_067086840.1, WP_067089554.1, WP_067089550.1, WP_067085845.1, WP_067089855.1, WP_067088727.1, WP_067087944.1, WP_067087405.1, WP_067088731.1, WP_067088461.1, WP_067091002.1, WP_067091001.1, WP_067087147.1, WP_067086361.1, WP_067088746.1, WP_067087067.1, WP_067090597.1

Subsystem: Pyrimidine metabolism